2,4-dichlorotoluene degradation in an organism or community that the file does not name
Subsystem of output (mishakula-group/BioEMMA_article), a genome-scale metabolic model of an organism or community that the file does not name. It holds 4 reactions and 1 gene.

reaction | equation | compartment | EC | gene rule | PMID
rxn04647_c0: cis-1,2-dihydrobenzene-1,2-diol:NAD+ oxidoreductase | NAD + 3,4,6-Trichloro-cis-1,2-dihydroxycyclohexa-3,5-diene -> H+ + NADH + 3,4,6-Trichlorocatechol | cytosol | 1.3.1.19 | GJPNBCKF_01260 | -
rxn04672_c0: cis-1,2-dihydrobenzene-1,2-diol:NAD+ oxidoreductase | NAD + 3-Chloro-cis-1,2-dihydroxycyclohexa-3,5-diene <-> H+ + NADH + 3-Chlorocatechol | cytosol | 1.3.1.19 | GJPNBCKF_01260 | -
rxn25894_c0: RXN-9854 | NAD + (1R,2S)-3,5-dichlorocyclohexa-3,5-diene-1,2-diol -> H+ + NADH + 3,5-Dichlorocatechol | cytosol | 1.3.1.119 | GJPNBCKF_01260 | -
rxn25907_c0: RXN-9879 | NAD + (1R,2S)-3,4-dichlorocyclohexa-3,5-diene-1,2-diol -> H+ + NADH + 3,4-dichlorocatechol | cytosol | 1.3.1.119 | GJPNBCKF_01260 | -